One subsystem of EhellemSwiss (maureencarey/paradigm), a genome-scale metabolic model of an organism or community that the file does not name: 24 reactions and 10 genes.
The model file names no subsystems; reactions are grouped by the subsystem or pathway that their identifiers have in BiGG, VMH, KEGG or MetaCyc, so a group may be only a fragment of its pathway.

- 1-octadecanoyl-sn-glycerol 3-phosphate + Octadecanoyl-ACP (n-C18:0ACP) → Acyl carrier protein + 1,2-dioctadecanoyl-sn-glycerol 3-phosphate in the cytoplasm. 1-octadecanoyl-sn-glycerol 3-phosphate O-acyltransferase (n-C18:0) (EC 2.3.1.51), encoded by KMI_100230-t26_1-p1. MetaNetX MNXR95565.
- CTP + 3 H+ + 1-(9Z)-octadecenoyl,2-hexadecanoyl-sn-glycerol 3-phosphate → CDP-1-(11Z)-octadecenoyl,2-hexadecanoyl-sn-glycerol + Diphosphate in the cytoplasm. CDP-diacylglycerol synthetase (18:1(9Z)/16:0), encoded by KMI_051290-t26_1-p1. MetaNetX MNXR96549.
- CDP-1-(11Z)-octadecenoyl,2-hexadecanoyl-sn-glycerol + Myo-Inositol → CMP + 2 H+ + 1-Phosphatidyl-D-myo-inositol (1-(9Z)-octadecenoyl,2-hexadecanoyl, 18:1(9Z)/16:0) in the cytoplasm. CDP-diacylglycerol: myo-inositol 3-phosphatidyltransferase (18:1(9Z)/16:0), encoded by KMI_010810-t26_1-p1. MetaNetX MNXR96526.
- 1-Acyl-sn-glycero-3-phosphoethanolamine (n-C18:0) + H2O → Sn-Glycero-3-phosphoethanolamine + H+ + Octadecanoate (n-C18:0) in the cytoplasm. Lysophospholipase (18:0), encoded by KMI_050040-t26_1-p1. MetaNetX MNXR101153.
- 1-Acyl-sn-glycero-3-phosphoethanolamine (18:1(9Z)) + H2O → Sn-Glycero-3-phosphoethanolamine + H+ + Octadecenoate (18:1(9Z)) in the cytoplasm. Lysophospholipase (18:1(9Z)), encoded by KMI_050040-t26_1-p1. MetaNetX MNXR101198.
- CTP + Ethanolamine phosphate + H+ → CDPethanolamine + Diphosphate in the cytoplasm. Phosphoethanolamine cytidyltransferase (EC 2.7.7.14), encoded by KMI_110700-t26_1-p1. Rhea 24594, 24593; KEGG R02038; MetaNetX MNXR102498.
- 1,2-Diacyl-sn-glycerol (1-octadecanoyl,2-(9Z)-octadecenoyl, 18:0/18:1(9Z)) + CDPethanolamine → CMP + H+ + Phosphatidylethanolamine (18:0/18:1(9Z)) in the cytoplasm. CDP-ethanolamine: diacylglycerol ethanolamine phosphotransferase (18:0/18:1(9Z)), encoded by KMI_110440-t26_1-p1. MetaNetX MNXR97970.
- 1,2-Diacyl-sn-glycerol (1-(11Z)-octadecenoyl,2-(9Z)-octadecenoyl, 18:1(11Z)/18:1(9Z)) + CDPethanolamine → CMP + H+ + Phosphatidylethanolamine (18:1(11Z)/18:1(9Z)) in the cytoplasm. CDP-ethanolamine: diacylglycerol ethanolamine phosphotransferase (18:1(11Z)/18:1(9Z)), encoded by KMI_110440-t26_1-p1. MetaNetX MNXR97971.
- H2O + Phosphatidylethanolamine (18:1(11Z)/18:1(9Z)) → Ethanolamine + H+ + 1-(11Z)-octadecenoyl,2-(9Z)-octadecenoyl-sn-glycerol 3-phosphate in the cytoplasm. Phospholipase D (18:1(11Z)/18:1(9Z)), no gene assigned. MetaNetX MNXR103029.
- 1,2-Diacyl-sn-glycerol (1,2-di-(9Z)-octadecenoyl, 18:1(9Z)/18:1(9Z)) + CDPethanolamine → CMP + H+ + Phosphatidylethanolamine (18:1(9Z)/18:1(9Z)) in the cytoplasm. CDP-ethanolamine: diacylglycerol ethanolamine phosphotransferase (18:1(9Z)/18:1(9Z)), encoded by KMI_110440-t26_1-p1. MetaNetX MNXR97972.
- 1-hexadec-9-enoyl-sn-glycerol 3-phosphate + Cis-hexadec-9-enoyl-[acyl-carrier protein] (n-C16:1) → Acyl carrier protein + 1,2-dihexadec-9-enoyl-sn-glycerol 3-phosphate in the cytoplasm. 1-hexadec-7-enoyl-sn-glycerol 3-phosphate O-acyltransferase (n-C16:1) (EC 2.3.1.51), encoded by KMI_100230-t26_1-p1. MetaNetX MNXR95564.
- Choline phosphate + CTP + H+ → CDPcholine + Diphosphate in the cytoplasm. Choline phosphate cytididyltransferase (EC 2.7.7.15), encoded by KMI_101540-t26_1-p1. Rhea 18998, 18999; KEGG R01890; MetaNetX MNXR96686.
- CTP + 3 H+ + 1-(11Z)-octadecenoyl,2-hexadecanoyl-sn-glycerol 3-phosphate → CDP-1-(9Z)-octadecenoyl,2-hexadecanoyl-sn-glycerol + Diphosphate in the cytoplasm. CDP-diacylglycerol synthetase (18:1(11Z)/16:0), encoded by KMI_051290-t26_1-p1. MetaNetX MNXR96548.
- CDP-1-(9Z)-octadecenoyl,2-hexadecanoyl-sn-glycerol + Myo-Inositol → CMP + 2 H+ + 1-Phosphatidyl-D-myo-inositol (1-(11Z)-octadecenoyl,2-hexadecanoyl, 18:1(11Z)/16:0) in the cytoplasm. CDP-diacylglycerol: myo-inositol 3-phosphatidyltransferase (18:1(11Z)/16:0), encoded by KMI_010810-t26_1-p1. MetaNetX MNXR96525.
- 1-Acyl-sn-glycero-3-phosphoethanolamine (18:1(11Z)) + H2O → Sn-Glycero-3-phosphoethanolamine + H+ + Octadecenoate (n-C18:1) in the cytoplasm. Lysophospholipase (18:1(11Z)), encoded by KMI_050040-t26_1-p1. MetaNetX MNXR101197.
- 1-Acyl-sn-glycero-3-phosphoethanolamine (18:2(9Z,12Z)) + H2O → Sn-Glycero-3-phosphoethanolamine + H+ + Linoleic acid (all cis C18:2) n-6 in the cytoplasm. Lysophospholipase (18:2(9Z,12Z)), encoded by KMI_050040-t26_1-p1. MetaNetX MNXR101199.
- 1-dodecanoyl-sn-glycerol 3-phosphate + Dodecanoyl-ACP (n-C12:0ACP) → Acyl carrier protein + 1,2-didodecanoyl-sn-glycerol 3-phosphate in the cytoplasm. 1-tetradecanoyl-sn-glycerol 3-phosphate O-acyltransferase (n-C12:0) (EC 2.3.1.51), encoded by KMI_100230-t26_1-p1. MetaNetX MNXR95558.
- 1-hexadecanoyl-sn-glycerol 3-phosphate + Palmitoyl-ACP (n-C16:0ACP) → Acyl carrier protein + 1,2-dihexadecanoyl-sn-glycerol 3-phosphate in the cytoplasm. 1-hexadecanoyl-sn-glycerol 3-phosphate O-acyltransferase (n-C16:0) (EC 2.3.1.51), encoded by KMI_100230-t26_1-p1. MetaNetX MNXR95561.
- H2O + 1,2-dihexadecanoyl-sn-glycerol 3-phosphate → 1,2-Diacyl-sn-glycerol (dihexadecanoyl, n-C16:0) + Phosphate in the cytoplasm. Phosphatidate phosphatase (n-C16:0) (EC 3.1.3.4), no gene assigned. MetaNetX MNXR102350.
- 1-octadec-11-enoyl-sn-glycerol 3-phosphate + Cis-octadec-11-enoyl-[acyl-carrier protein] (n-C18:1) → Acyl carrier protein + 1,2-dioctadec-11-enoyl-sn-glycerol 3-phosphate in the cytoplasm. 1-octadec-7-enoyl-sn-glycerol 3-phosphate O-acyltransferase (n-C18:1) (EC 2.3.1.51), encoded by KMI_100230-t26_1-p1. MetaNetX MNXR95567.
- Sn-Glycero-3-phosphocholine + H2O → Choline + Glycerol 3-phosphate + H+ in the cytoplasm. Glycerophosphodiester phosphodiesterase (Glycerophosphocholine) (EC 3.1.4.2, 3.1.4.46), encoded by KMI_011220-t26_1-p1. Rhea 16063, 16061; KEGG R01030; MetaNetX MNXR100410.
- Glycerol 3-phosphate + Menaquinone 7 → Dihydroxyacetone phosphate + Menaquinol 7 in the cytoplasm. Glycerol 3 phosphate dehydrogenase  menaquinone 7, encoded by KMI_100790-t26_1-p1. MetaNetX MNXR99879.
- Dihydroxyacetone phosphate + H+ + NADH → Glycerol 3-phosphate + NAD+ in the cytoplasm. Glycerol 3 phosphate dehydrogenase  NAD (EC 1.1.1.94, 1.1.1.8), encoded by KMI_050220-t26_1-p1. Rhea 11095, 11093; KEGG R00842; MetaNetX MNXR99876.
- Dihydroxyacetone phosphate + Hydrogen peroxide → Glycerol 3-phosphate + O2 in the cytoplasm. Glycerol-3-phosphate oxidase (EC 1.1.3.21), no gene assigned. Rhea 18369, 18371; KEGG R00846; MetaNetX MNXR99890.

Genes: KMI_100230-t26_1-p1, KMI_010810-t26_1-p1, KMI_051290-t26_1-p1, KMI_110440-t26_1-p1, KMI_050040-t26_1-p1, KMI_100790-t26_1-p1, KMI_110700-t26_1-p1, KMI_101540-t26_1-p1, KMI_050220-t26_1-p1, KMI_011220-t26_1-p1

Subsystem: Glycerophospholipid metabolism